Starch and sucrose metabolism in Cellulosilyticum lentocellum DSM 5427
Subsystem of KBase model GCF_000178835.2, a genome-scale metabolic model of Cellulosilyticum lentocellum DSM 5427. It holds 12 reactions and 14 genes.
The model file names no subsystems; reactions are grouped by the subsystem or pathway that their identifiers have in BiGG, VMH, KEGG or MetaCyc, so a group may be only a fragment of its pathway.

1. maltose glucohydrolase, EC 3.2.1.20
   H2O + Maltose -> 2 D-Glucose  (cytosol)
   Genes: CLOLE_RS04050

2. Amylomaltase (maltotetraose), EC 2.4.1.25, 2.4.1.8, 3.2.1.20
   Maltose + Maltotetraose <-> D-Glucose + Maltopentaose  (cytosol)
   Genes: CLOLE_RS19240

3. Amylomaltase (maltopentaose), EC 2.4.1.25, 2.4.1.8, 3.2.1.20
   Maltose + Maltopentaose <-> D-Glucose + Maltohexaose  (cytosol)
   Genes: CLOLE_RS19240

4. alpha,alpha-Trehalose-6-phosphate phosphoglucohydrolase, EC 3.2.1.122, 3.2.1.93
   H2O + Trehalose 6-phosphate <-> D-Glucose + D-glucose-6-phosphate  (cytosol)
   Genes: CLOLE_RS17335

5. Amylomaltase (maltotriose), EC 2.4.1.25, 2.4.1.8, 3.2.1.20
   Maltose + Amylotriose <-> D-Glucose + Maltotetraose  (cytosol)
   Genes: CLOLE_RS19240

6. Sucrose 6-phosphate fructohydrolase, EC 3.2.1.26
   H2O + 6-Phosphosucrose <-> D-glucose-6-phosphate + D-Fructose  (cytosol)
   Genes: CLOLE_RS00275

7. sucrose:phosphate alpha-D-glucosyltransferase, EC 2.4.1.7
   Phosphate + Sucrose <-> D-Fructose + Glucose-1-phosphate  (cytosol)
   Genes: CLOLE_RS01290

8. ATP:alpha-D-glucose-1-phosphate adenylyltransferase, EC 2.7.7.27
   ATP + Glucose-1-phosphate <-> PPi + ADPglucose  (cytosol)
   Genes: CLOLE_RS05665 and CLOLE_RS05660

9. CTP:alpha-D-glucose-1-phosphate cytidylyltransferase, EC 2.7.7.33
   CTP + Glucose-1-phosphate <-> PPi + CDP-glucose  (cytosol)
   Genes: CLOLE_RS08685

10. Maltose alpha-D-glucosylmutase, EC 5.4.99.16
   Maltose <-> TRHL  (cytosol)
   Genes: CLOLE_RS14820

11. cellobiose glucohydrolase, EC 3.2.1.21
   H2O + CELB -> 2 beta-D-Glucose  (cytosol)
   Genes: CLOLE_RS03625 and CLOLE_RS03040 and CLOLE_RS15740 and CLOLE_RS13035 and CLOLE_RS08355

12. cellobiose glucohydrolase, EC 3.2.1.21, 3.2.1.74
   H2O + CELB -> 2 D-Glucose  (cytosol)
   Genes: CLOLE_RS03625 and CLOLE_RS03040 and CLOLE_RS15740 and CLOLE_RS13035 and CLOLE_RS08355

Genes: CLOLE_RS04050, CLOLE_RS19240, CLOLE_RS14820, CLOLE_RS05665, CLOLE_RS05660, CLOLE_RS03625, CLOLE_RS03040, CLOLE_RS15740, CLOLE_RS13035, CLOLE_RS08355, CLOLE_RS17335, CLOLE_RS00275, CLOLE_RS08685, CLOLE_RS01290